Urea cycle in Staphylococcus aureus A10102
Subsystem of AGORA2 Staphylococcus aureus A10102, a genome-scale metabolic model of Staphylococcus aureus A10102, version 2.01. It holds 6 reactions and 7 genes.

- Acetyl-CoA + L-glutamate => N-acetyl-L-glutamate(2-) + CoA + H+ in the cytosol. N-acetylglutamate synthase (EC 2.3.1.1), encoded by 553601.3.47_19_1.peg or 553601.3.47_19_1.peg. MetaNetX MNXR30582.
- N(2)-acetyl-L-ornithine + H2O <=> Acetate + Ornithine in the cytosol. Acetylornithine deacetylase, reversible (EC 3.5.1.14, 3.5.1.16), encoded by 553601.3.49.peg or 553601.3.808_8.peg. MetaNetX MNXR30607.
- Carbamoyl phosphate + Ornithine <=> L-citrulline + H+ + phosphate in the cytosol. ornithine carbamoyltransferase (EC 2.1.3.3), encoded by 553601.3.1242_21.peg or 553601.3.2588_21.peg. MetaNetX MNXR51003.
- 2-acetamido-5-oxopentanoate + NADP+ + phosphate <=> N-acetyl-L-gamma-glutamyl phosphate(3-) + H+ + NADPH in the cytosol. N-acetyl-g-glutamyl-phosphate reductase (EC 1.2.1.38), encoded by 553601.3.46.peg. MetaNetX MNXR571.
- L-arginine + H2O => Ornithine + Urea in the cytosol. Arginase (EC 3.5.3.1), encoded by SAQG_RS17835. Rhea 20572; KEGG R00551; MetaNetX MNXR95945.
- S-Adenosylmethioninamine + Putrescine => 5-Methylthioadenosine + H+ + Spermidine in the cytosol. Spermidine Synthase (EC 2.5.1.16), no gene assigned. KEGG R01920; MetaNetX MNXR95860.

Genes: 553601.3.47_19_1.peg, 553601.3.49.peg, 553601.3.808_8.peg, 553601.3.46.peg, SAQG_RS17835, 553601.3.1242_21.peg, 553601.3.2588_21.peg